One subsystem of C3M06 (sirno/niche_expansion_data), a genome-scale metabolic model of an organism or community that the file does not name: 5 reactions and 8 genes.
The model file names no subsystems; reactions are grouped by the subsystem or pathway that their identifiers have in BiGG, VMH, KEGG or MetaCyc, so a group may be only a fragment of its pathway.

- L-Alanine <=> D-Alanine in the cytosol. Alanine racemase (EC 5.1.1.1), encoded by SEED_fig_6666666_289278_peg_3.
- 2-Oxoglutarate + L-Alanine <=> L-Glutamate + Pyruvate in the cytosol. L-alanine transaminase (EC 2.6.1.2), encoded by SEED_fig_6666666_289278_peg_2597.
- 2-Oxoglutarate + L-Aspartate <=> L-Glutamate + Oxaloacetate in the cytosol. Aspartate transaminase (EC 2.6.1.1), encoded by SEED_fig_6666666_289278_peg_1674 or SEED_fig_6666666_289278_peg_1871 or SEED_fig_6666666_289278_peg_2027 or SEED_fig_6666666_289278_peg_3018 or SEED_fig_6666666_289278_peg_436.
- L-Asparagine + H2O => L-Aspartate + Ammonium in the cytosol. L-asparaginase (EC 3.5.1.38), encoded by SEED_fig_6666666_289278_peg_2614.
- L-Aspartate + ATP + Ammonium => AMP + L-Asparagine + H+ + Diphosphate in the cytosol. Asparagine synthetase (EC 6.3.1.1), no gene assigned.

Subsystem: Alanine and Aspartate Metabolism